One subsystem of AGORA 1.03 Enterococcus asini ATCC 700915, a genome-scale metabolic model of Enterococcus asini ATCC 700915: 11 reactions and 15 genes.

- D-Erythrose 4-phosphate + H2O + Phosphoenolpyruvate → 2-Dehydro-3-deoxy-D-arabino-heptonate 7-phosphate + phosphate in the cytosol. 3-deoxy-D-arabino-heptulosonate 7-phosphate synthetase (EC 2.5.1.54), encoded by unknown gene and g.30358.CDS.2278 and g.30358.CDS.1668.
- 2-Dehydro-3-deoxy-D-arabino-heptonate 7-phosphate → 3-Dehydroquinate + phosphate in the cytosol. 3-dehydroquinate synthase (EC 4.2.3.4), encoded by g.30358.CDS.2378.
- 3-Dehydroquinate → 3-Dehydroshikimate + H2O in the cytosol. 3-dehydroquinate dehydratase, irreversible (EC 4.2.1.10), encoded by g.30358.CDS.514.
- 3-Dehydroshikimate + H+ + NADPH ⇌ NADP+ + Shikimate in the cytosol. shikimate dehydrogenase (EC 1.1.1.25, 1.1.1.282), encoded by g.30358.CDS.2212.
- ATP + Shikimate → ADP + H+ + Shikimate 5-phosphate in the cytosol. shikimate kinase (EC 2.7.1.71), encoded by 1158606.3.peg.1036.
- Phosphoenolpyruvate + Shikimate 5-phosphate ⇌ 5-O-(1-Carboxyvinyl)-3-phosphoshikimate + phosphate in the cytosol. 3-phosphoshikimate 1-carboxyvinyltransferase (EC 2.5.1.19), encoded by 1158606.3.peg.1037.
- 5-O-(1-Carboxyvinyl)-3-phosphoshikimate → chorismate + phosphate in the cytosol. chorismate synthase (EC 4.2.3.5), encoded by 1158606.3.peg.1039.
- chorismate → Prephenate in the cytosol. chorismate mutase (EC 5.4.99.5), no gene assigned.
- L-Arogenate + Oxaloacetate ⇌ L-aspartate(1-) + Prephenate in the cytosol. L-arogenate:2-oxoglutarate aminotransferase, encoded by 1158606.3.peg.1212 or 1158606.3.peg.1294 or 1158606.3.peg.20 or 1158606.3.peg.2096 or 1158606.3.peg.2375.
- H+ + Prephenate → CO2 + H2O + keto-phenylpyruvate in the cytosol. prephenate dehydratase (EC 4.2.1.51, 4.2.1.91), encoded by 1158606.3.peg.1035.
- 2-Oxoglutarate + L-phenylalanine ⇌ L-glutamate(1-) + keto-phenylpyruvate in the cytosol. Phenylalanine Transaminase (EC 2.6.1.1, 2.6.1.5, 2.6.1.57), encoded by 1158606.4.peg.708.

Subsystem: Phenylalanine metabolism